198214.7 (emmamglass/ProbioticsAndWomensHealth): D-Glutamine and D-glutamate metabolism
Organism: Shigella flexneri 2a str. 301
4 reactions and 8 genes.
The model file names no subsystems; reactions are grouped by the subsystem or pathway that their identifiers have in BiGG, VMH, KEGG or MetaCyc, so a group may be only a fragment of its pathway.
Gene identifiers with a prefix, such as sfl:SF0430, appear to be sequence matches in KEGG and can belong to other species.

1. D-Glutamine amidohydrolase, EC 3.5.1.2, 3.5.1.35, 3.5.1.38
   D-Glutamine + H2O → D-Glutamate + NH3  (cytosol)
   Genes: sfl:SF0430 or hht:F506_08165 or sfl:SF1569

2. UDP-N-acetylmuramoyl-L-alanine:D-glutamate ligase(ADP-forming), EC 6.3.2.9
   UDP-N-acetylmuramoyl-L-alanine + ATP + D-Glutamate → UDP-N-acetylmuramoyl-L-alanyl-D-glutamate + ADP + Phosphate + H+  (cytosol)
   Genes: sfl:SF0085

3. Glutamate Racemase, EC 5.1.1.3
   L-Glutamate ⇌ D-Glutamate  (cytosol)
   Genes: ecf:ECH74115_5431 or sfn:SFy_3553

4. UDP-N-acetylmuramate:L-alanine ligase (ADP-forming), EC 6.3.2.8
   ATP + L-Alanine + UDP-MurNAc → ADP + Phosphate + H+ + UDP-N-acetylmuramoyl-L-alanine  (cytosol)
   Genes: atm:ANT_23400 or sfl:SF0088

Genes: sfl:SF0430, hht:F506_08165, sfl:SF1569, sfl:SF0085, ecf:ECH74115_5431, sfn:SFy_3553, atm:ANT_23400, sfl:SF0088